193567.3 (emmamglass/PATHGENN): Butanoate metabolism
Organism: Streptococcus pyogenes SSI-1
6 reactions and 6 genes.
The model file names no subsystems; reactions are grouped by the subsystem or pathway that their identifiers have in BiGG, VMH, KEGG or MetaCyc, so a group may be only a fragment of its pathway.
The model names genes by KEGG entries, such as spg:SpyM3_0036. These are probably homologs, not this organism's own genes.

1. butanal dehydrogenase (rxn34627_c), EC 1.2.1.10, 1.2.1.57, 1.2.1.87
   Butanal + NAD + CoA <-> NADH + H+ + Butyryl-CoA  (cytosol)
   Genes: spg:SpyM3_0036

2. Butanoyl-CoA:acetate CoA-transferase (rxn00875_c), EC 2.8.3.8
   Butyryl-CoA + Acetate <-> Butyrate + Acetyl-CoA  (cytosol)
   Genes: spg:SpyM3_0109 or spg:SpyM3_1380 or sps:SPs0483 or spg:SpyM3_0110

3. (S,S)-Butane-2,3-diol:NAD+ oxidoreductase (rxn01686_c), EC 1.1.1.76
   (S,S)-2,3-Butanediol + NAD <-> NADH + H+ + ACTN  (cytosol)
   Genes: spg:SpyM3_0458

4. Acetoin:NAD+ oxidoreductase (rxn01685_c), EC 1.1.1.-, 1.1.1.304, 1.1.1.5
   ACTN + NAD <-> DTYL + NADH + H+  (cytosol)
   Genes: spg:SpyM3_0458

5. (R)-Acetoin:NAD+ oxidoreductase (rxn15373_c), EC 1.1.1.303
   (-)-acetoin + NAD <-> NADH + H+ + DTYL  (cytosol)
   Genes: spg:SpyM3_0458

6. (R,R)-Butane-2,3-diol:NAD+ oxidoreductase (rxn02112_c), EC 1.1.1.4
   BDOH + NAD <-> NADH + H+ + ACTN  (cytosol)
   Genes: spg:SpyM3_0458